Phosphatidylethanolamine Biosynthesis PE(22:5(7Z,10Z,13Z,16Z,19Z)/16:1(9Z)) (SMP0150839, PW152508)

Organism: Bos taurus
Category: Metabolite Pathway / Metabolic
Propagated by homology from SMP0015784

Reactions among these elements:
1. Ethanolamine + Adenosine triphosphate => O-Phosphoethanolamine + Adenosine diphosphate + Hydrogen Ion; catalyst: Choline/ethanolamine kinase
2. Cytidine triphosphate + O-Phosphoethanolamine => Pyrophosphate + CDP-ethanolamine; catalyst: Ethanolamine-phosphate cytidylyltransferase (PCYT2)
3. CDP-ethanolamine + DG(22:5(7Z,10Z,13Z,16Z,19Z)/16:1(9Z)/0:0) => Cytidine monophosphate + PE(22:5(7Z,10Z,13Z,16Z,19Z)/16:1(9Z)); catalyst: Choline/ethanolaminephosphotransferase
4. PC(22:5(7Z,10Z,13Z,16Z,19Z)/16:1(9Z)) + L-Serine => Choline + PS(22:5(7Z,10Z,13Z,16Z,19Z)/16:1(9Z)); catalyst: Phosphatidylserine synthase
5. PS(22:5(7Z,10Z,13Z,16Z,19Z)/16:1(9Z)) => PE(22:5(7Z,10Z,13Z,16Z,19Z)/16:1(9Z)) + Carbon dioxide; catalyst: Phosphatidylserine decarboxylase

Proteins:
Ethanolamine-phosphate cytidylyltransferase (PCYT2, Q5EA75)

Metabolites:
Adenosine diphosphate; Adenosine triphosphate; Carbon dioxide; CDP-ethanolamine; Choline; Cytidine monophosphate; Cytidine triphosphate; DG(22:5(7Z,10Z,13Z,16Z,19Z)/16:1(9Z)/0:0); Ethanolamine; Hydrogen Ion; L-Serine; O-Phosphoethanolamine; PC(22:5(7Z,10Z,13Z,16Z,19Z)/16:1(9Z)); PE(22:5(7Z,10Z,13Z,16Z,19Z)/16:1(9Z)); Phosphatidylcholine; PS(22:5(7Z,10Z,13Z,16Z,19Z)/16:1(9Z)); Pyrophosphate

Description:
Phosphatidylethanolamines (PE) are a class of phospholipids that incorporate a phosphoric acid headgroup into a diacylglycerol backbone. They are the second most abundant phospholipid in eukaryotic cell membranes, and contrary to phosphatidylcholine, it is concentrated with phosphatidylserine in the cell membrane's inner leaflet. In Homo sapiens, there exist two phosphatidylethanolamine biosynthesis pathways. In the visualization, all enzymes that are dark green in colour are membrane-localized. The first pathway synthesizes phosphatidylethanolamine from ethanolamine via the Kennedy pathway. First, the cytosol-localized enzyme choline/ethanolamine kinase catalyzes the conversion of choline into phosphocholine. Second, choline-phosphate cytidylyltransferase, localized to the endoplasmic reticulum membrane, catalyzes the conversion of phosphocholine to CDP-choline. Last, choline/ethanolaminephosphotransferase catalyzes phosphatidylcholine biosynthesis from CDP-choline. It requires either magnesium or manganese ions as cofactors. Phosphatidylethanolamine is also synthesized from phosphatidylserine at the mitochondrial inner membrane by phosphatidylserine decarboxylase. Phosphatidylserine, itself, is synthesized using a base-exchange reaction with phosphatidylcholine. This reaction is catalyzed by phosphatidylserine synthase which is located in the endoplasmic reticulum membrane.

References:
PMID 19393038, PMID 16305752, PMID 6859873